Inositol phosphate metabolism - Bacillus thuringiensis YBT-1518
KEGG pathway bthu00562
Organism: Bacillus thuringiensis YBT-1518 (Prokaryotes > Bacteria > Bacilli > Bacillus)
The steps and any description are KEGG's general ones. This genome's genes are matched to them by orthology.
Class: Metabolism > Carbohydrate metabolism

Reactions
1D-myo-Inositol 3-phosphate => myo-Inositol. 1D-myo-Inositol 3-phosphate + H2O <=> myo-Inositol + Orthophosphate (R01187, EC 3.1.3.25). Catalysed by myo-inositol-1(or 4)-monophosphatase: YBT1518_21960.
1-Phosphatidyl-D-myo-inositol => Inositol 1-phosphate. 1-Phosphatidyl-D-myo-inositol + H2O <=> Inositol 1-phosphate + 1,2-Diacyl-sn-glycerol (R03332, EC 3.1.4.3, 4.6.1.13). Catalysed by phospholipase C: YBT1518_04135; 1-phosphatidylinositol phosphodiesterase: YBT1518_20640, YBT1518_19170.
Inositol 1-phosphate => myo-Inositol. Inositol 1-phosphate + H2O <=> myo-Inositol + Orthophosphate (R01185, EC 3.1.3.25). Catalysed by myo-inositol-1(or 4)-monophosphatase: YBT1518_21960.
3-Oxopropanoate => Acetyl-CoA. 3-Oxopropanoate + CoA + NAD+ <=> Acetyl-CoA + CO2 + NADH + H+ (R00705, EC 1.2.1.18, 1.2.1.27). Catalysed by malonate-semialdehyde dehydrogenase (acetylating) / methylmalonate-semialdehyde dehydrogenase: YBT1518_12705.
3-Oxopropanoate => Acetyl-CoA. 3-Oxopropanoate + CoA + NADP+ <=> Acetyl-CoA + CO2 + NADPH + H+ (R00706, EC 1.2.1.18). Catalysed by malonate-semialdehyde dehydrogenase (acetylating) / methylmalonate-semialdehyde dehydrogenase: YBT1518_12705.
Glycerone phosphate => D-Glyceraldehyde 3-phosphate. D-Glyceraldehyde 3-phosphate <=> Glycerone phosphate (R01015, EC 5.3.1.1). Catalysed by triosephosphate isomerase (TIM): tpiA (YBT1518_28585).
myo-Inositol 4-phosphate => myo-Inositol. myo-Inositol 4-phosphate + H2O <=> myo-Inositol + Orthophosphate (R01186, EC 3.1.3.25). Catalysed by myo-inositol-1(or 4)-monophosphatase: YBT1518_21960.
